Nucleotide metabolism in Homo sapiens
Subsystem of model_modified (SysBioChalmers/EnzymeConstrained_humanModels), a genome-scale metabolic model of Homo sapiens. It holds 110 reactions and 121 genes.

- dUDP + H2O => dUMP + H+ + Pi in the cytosol. HMR_3965 (EC 3.6.1.23), encoded by DUT.
- ADP + dUDP <=> ATP + dUMP in the cytosol. HMR_3968 (EC 2.7.4.9), encoded by DTYMK.
- ATP + H2O => AMP + H+ + PPi in the mitochondria. Nucleoside-Triphosphate Diphosphatase (EC 3.6.1.19), encoded by ITPA.
- CDP + GDP <=> CMP + GTP in the cytosol. HMR_3967 (EC 2.7.4.14), encoded by CMPK1.
- ADP + H2O => AMP + H+ + Pi in the extracellular. HMR_3999 (EC 3.6.1.5), encoded by ENTPD1 or ENTPD3 or ENTPD8. PMID 11278936.
- ADP + CDP <=> ATP + CMP in the cytosol. HMR_4024 (EC 2.7.4.14, 2.7.4.25), encoded by CMPK1. PMID 10462544, 11912132, 132087, 7581800, 8867780.
- ADP + CDP <=> ATP + CMP in the mitochondria. HMR_4026 (EC 2.7.4.14), encoded by CMPK2. PMID 10462544, 11912132, 132087, 7581800, 8867780.
- ATP + thymidine => ADP + dTMP + H+ in the cytosol. HMR_4054 (EC 2.7.1.21), encoded by TK1. PMID 1063125, 14519855, 3457791.
- H2O + UTP => H+ + Pi + UDP in the extracellular. HMR_4061 (EC 3.6.1.39, 3.6.1.5), encoded by ENTPD1 or ENTPD3 or ENTPD8. PMID 15652174, 16752921, 17095758.
- adenosine + ATP => ADP + AMP + H+ in the mitochondria. HMR_4083, encoded by ADK or DCK.
- GTP + H2O => GDP + H+ + Pi in the extracellular. HMR_4136 (EC 3.6.5.1, 3.6.5.2, 3.6.5.3, 3.6.5.4, 3.6.5.5, 3.6.5.6), encoded by ENTPD2 or DNM2 or DNM1L or EEF1A2 or DNM1 or ENTPD1 or EFL1 or EEF1A1 or GFM2 or EEF2 or ENTPD3 or GFM1 or CANT1 or TUFM or ENTPD5 or ENTPD8 or ENTPD4 or ENTPD6 or DNM3. PMID 15652174, 16752921, 17095758.
- ATP + cytidine => ADP + CMP + H+ in the cytosol. HMR_4180 (EC 2.7.1.48), encoded by UCK1 or UCK2 or UCKL1. PMID 132087, 64250.
- ATP + H+ + sulfate => adenylyl sulfate + PPi in the cytosol. HMR_4185 (EC 2.7.7.4), encoded by PAPSS1 or PAPSS2. PMID 10679223.
- adenylyl sulfate + ATP => ADP + PAPS in the cytosol. HMR_4186 (EC 2.7.1.25), encoded by PAPSS1 or PAPSS2. PMID 10679223, 11931637.
- H2O + IDP => H+ + IMP + Pi in the extracellular. HMR_4342 (EC 3.6.1.5, 3.6.1.6), encoded by ENTPD2 or ENTPD1 or ENTPD3 or CANT1 or ENTPD5 or ENTPD8 or ENTPD4 or ENTPD6. PMID 15652174, 16752921, 17095758.
- ATP + thymidine => ADP + dTMP + H+ in the mitochondria. HMR_4483 (EC 2.7.1.21), encoded by TK2. PMID 1063125, 14519855, 3457791.
- dCDP + H2O => dCMP + H+ + Pi in the cytosol. HMR_4516 (EC 3.6.1.12), encoded by DCTPP1. PMID 6121703.
- dCMP + H2O => dUMP + NH3 in the cytosol. HMR_4507 (EC 3.5.4.12), encoded by DCTD. PMID 8448179.
- dCDP + dGDP <=> dCMP + dGTP in the cytosol. HMR_8450 (EC 2.7.4.14), encoded by CMPK1.
- 2 dCDP <=> dCMP + dCTP in the cytosol. HMR_8452 (EC 2.7.4.14), encoded by CMPK1.
- dADP + dCDP <=> dATP + dCMP in the cytosol. HMR_8454 (EC 2.7.4.14), encoded by CMPK1.
- 0.3 dATP + 0.2 dCTP + 0.2 dGTP + 0.3 dTTP => DNA + PPi in the cytosol. HMR_7160 (EC 2.7.7.7), encoded by REV3L or POLA2 or POLQ or POLD1 or POLB or POLD3 or POLE2 or POLI or POLA1 or POLD2 or RFC5 or TENT4A or POLE4 or POLK or POLM or POLN or MYBBP1A or POLG or POLE3 or POLL or POLH or POLD4 or POLE or POLG2.
- DNA + H2O => 0.3 dAMP + 0.2 dCMP + 0.2 dGMP + 0.3 dTMP in the cytosol. HMR_7163 (EC 3.1.11.2), encoded by RAD1 or ENSG00000164053 or RAD9A or TREX2.
- 2 dADP <=> dAMP + dATP in the cytosol. HMR_7802 (EC 2.7.4.3), encoded by AK5.
- dADP + UDP <=> dATP + UMP in the cytosol. HMR_7869 (EC 2.7.4.14), encoded by CMPK1.
- CDP + dADP <=> CMP + dATP in the cytosol. HMR_8469 (EC 2.7.4.14), encoded by CMPK1.
- CDP + UDP <=> CTP + UMP in the cytosol. HMR_7863 (EC 2.7.4.14), encoded by CMPK1.
- CDP + dCDP <=> CTP + dCMP in the cytosol. HMR_8463 (EC 2.7.4.14), encoded by CMPK1.
- 2 CDP <=> CMP + CTP in the cytosol. HMR_8465 (EC 2.7.4.14), encoded by CMPK1.
- dCDP + UDP <=> dCMP + UTP in the cytosol. HMR_8456 (EC 2.7.4.14), encoded by CMPK1.
- dCDP + GDP <=> dCMP + GTP in the cytosol. HMR_8461 (EC 2.7.4.3), encoded by AK5.
- 2 UDP <=> UMP + UTP in the cytosol. HMR_7865 (EC 2.7.4.14), encoded by CMPK1.
- GDP + UDP <=> GTP + UMP in the cytosol. HMR_7867 (EC 2.7.4.14), encoded by CMPK1.
- dCDP + UDP <=> dCTP + UMP in the cytosol. HMR_7871 (EC 2.7.4.14), encoded by CMPK1.
- CDP + dCDP <=> CMP + dCTP in the cytosol. HMR_8471 (EC 2.7.4.14), encoded by CMPK1.
- dGDP + UDP <=> dGTP + UMP in the cytosol. HMR_7873 (EC 2.7.4.14), encoded by CMPK1.
- CDP + dGDP <=> CMP + dGTP in the cytosol. HMR_8448 (EC 2.7.4.14), encoded by CMPK1.
- CDP + UDP <=> CMP + UTP in the cytosol. HMR_8467 (EC 2.7.4.14), encoded by CMPK1.
- ATP + deoxyguanosine => ADP + dGMP + H+ in the mitochondria. HMR_4601 (EC 2.7.1.113), encoded by DGUOK. PMID 15748706.
- ATP + deoxyadenosine => ADP + dAMP + H+ in the cytosol. HMR_4633 (EC 2.7.1.76), encoded by ADA. PMID 11812127, 202960.
- 2-deoxy-D-ribose-1-phosphate + uracil <=> deoxyuridine + Pi in the cytosol. HMR_4680 (EC 2.4.2.3), encoded by UPP2 or UPP1. PMID 14038100, 14156740, 6198074, 7838140.
- ATP + deoxyuridine => ADP + dUMP + H+ in the cytosol. HMR_4641 (EC 2.7.1.21), encoded by TK1. PMID 1063125, 16630572, 3457791.
- 10-formyl-THF + GAR => H+ + N-formyl-GAR + THF in the cytosol. HMR_4806 (EC 2.1.2.2), encoded by GART. PMID 11381136, 4084560, 9265631.
- 0.18 ADP + 0.3 CDP + 0.34 GDP + 0.18 UDP => Pi + RNA in the cytosol. HMR_7162 (EC 2.7.7.8), encoded by PNPT1.
- H2O + RNA => 0.18 AMP + 0.3 CMP + 0.34 GMP + 0.18 UMP in the cytosol. HMR_7164 (EC 3.1.11.2), encoded by RAD1 or ENSG00000164053 or RAD9A or TREX2.
- AMP + H2O => adenosine + Pi in the lysosome. HMR_7713 (EC 3.1.3.5), encoded by NT5C2 or NT5C1A or NT5C3A or NT5C or NT5E or NT5C3B or NT5C1B or NT5M.
- H2O + UMP => Pi + uridine in the lysosome. HMR_7716 (EC 3.1.3.5), encoded by NT5C2 or NT5C1A or NT5C3A or NT5C or NT5E or NT5C3B or NT5C1B or NT5M.
- CMP + H2O => cytidine + Pi in the lysosome. HMR_7721 (EC 3.1.3.5), encoded by NT5C2 or NT5C1A or NT5C3A or NT5C or NT5E or NT5C3B or NT5C1B or NT5M.
- dTMP + H2O => Pi + thymidine in the lysosome. HMR_7725 (EC 3.1.3.-), encoded by NT5C2 or NT5C1A or NT5C3A or NT5C or NT5E or NT5C3B or NT5C1B or NT5M.
- GMP + H2O => guanosine + Pi in the lysosome. HMR_7728 (EC 3.1.3.5), encoded by NT5C2 or NT5C1A or NT5C3A or NT5C or NT5E or NT5C3B or NT5C1B or NT5M.
- ADP + GDP <=> AMP + GTP in the cytosol. HMR_7800 (EC 2.7.4.3), encoded by AK5.
- ADP + GDP <=> AMP + GTP in the mitochondria. HMR_7801 (EC 2.7.4.10), encoded by AK3.
- 2 UDP <=> UMP + UTP in the nucleus. HMR_7866 (EC 2.7.4.14), encoded by CMPK1.
- CDP + UDP <=> CTP + UMP in the nucleus. HMR_7864 (EC 2.7.4.14), encoded by CMPK1.
- ADP + CTP <=> ATP + CDP in the nucleus. HMR_7885 (EC 2.7.4.6), encoded by NME1-NME2 or NME1 or NME2.
- CDP + dGDP <=> CMP + dGTP in the nucleus. HMR_8449 (EC 2.7.4.14), encoded by CMPK1.
- dGDP + UDP <=> dGTP + UMP in the nucleus. HMR_7874 (EC 2.7.4.14), encoded by CMPK1.
- ADP + dGTP <=> ATP + dGDP in the nucleus. HMR_7888 (EC 2.7.4.6), encoded by NME1-NME2 or NME1 or NME2.
- dCDP + dGDP <=> dCMP + dGTP in the nucleus. HMR_8451 (EC 2.7.4.14), encoded by CMPK1.
- 2 dCDP <=> dCMP + dCTP in the nucleus. HMR_8453 (EC 2.7.4.14), encoded by CMPK1.
- dADP + dCDP <=> dATP + dCMP in the nucleus. HMR_8455 (EC 2.7.4.14), encoded by CMPK1.
- dADP + UDP <=> dATP + UMP in the nucleus. HMR_7870 (EC 2.7.4.14), encoded by CMPK1.
- ADP + dATP <=> ATP + dADP in the nucleus. HMR_7892 (EC 2.7.4.6), encoded by NME1-NME2 or NME1 or NME2.
- CDP + dADP <=> CMP + dATP in the nucleus. HMR_8470 (EC 2.7.4.14), encoded by CMPK1.
- GDP + UDP <=> GTP + UMP in the nucleus. HMR_7868 (EC 2.7.4.14), encoded by CMPK1.
- dCDP + UDP <=> dCTP + UMP in the nucleus. HMR_7872 (EC 2.7.4.14), encoded by CMPK1.
- ADP + dCTP <=> ATP + dCDP in the nucleus. HMR_7891 (EC 2.7.4.6), encoded by NME1-NME2 or NME1 or NME2.
- dCDP + UDP <=> dCMP + UTP in the nucleus. HMR_8457 (EC 2.7.4.14), encoded by CMPK1.
- ADP + dCDP <=> ATP + dCMP in the nucleus. HMR_8459 (EC 2.7.4.14), encoded by CMPK1.
- CDP + dCDP <=> CTP + dCMP in the nucleus. HMR_8460 (EC 2.7.4.14), encoded by CMPK1.
- 2 CDP <=> CMP + CTP in the nucleus. HMR_8466 (EC 2.7.4.14), encoded by CMPK1.
- dCDP + GDP <=> dCMP + GTP in the nucleus. HMR_8462 (EC 2.7.4.14), encoded by CMPK1.
- ADP + dCMP + H+ <=> ATP + deoxycytidine in the nucleus. HMR_8478 (EC 2.7.1.74), encoded by DCK.
- dCMP + H+ + UDP <=> deoxycytidine + UTP in the nucleus. HMR_8479 (EC 2.7.1.74), encoded by DCK.
- deoxycytidine + H2O => deoxyuridine + NH3 in the nucleus. HMR_8480 (EC 3.5.4.5), encoded by AICDA.
- ADP + UTP <=> ATP + UDP in the nucleus. HMR_7884 (EC 2.7.4.6), encoded by NME1-NME2 or NME1 or NME2.
- CDP + UDP <=> CMP + UTP in the nucleus. HMR_8468 (EC 2.7.4.14), encoded by CMPK1.
- CDP + dCDP <=> CMP + dCTP in the nucleus. HMR_8472 (EC 2.7.4.14), encoded by CMPK1.
- ADP + UDP <=> ATP + UMP in the nucleus. HMR_7876 (EC 2.7.4.14), encoded by CMPK1.
- ADP + CDP <=> ATP + CMP in the nucleus. HMR_8458 (EC 2.7.4.14), encoded by CMPK1.
- CDP + GDP <=> CMP + GTP in the nucleus. HMR_8464 (EC 2.7.4.14), encoded by CMPK1.
- ADP + UDP <=> ATP + UMP in the mitochondria. HMR_7875 (EC 2.7.4.14), encoded by CMPK2.
- H2O + UMP => Pi + uridine in the mitochondria. HMR_7717, encoded by NT5C2 or NT5C1A or NT5C3A or NT5C or NT5E or NT5C3B or NT5C1B or NT5M.
- ADP + dITP <=> ATP + dIDP in the cytosol. HMR_7878 (EC 2.7.4.6), encoded by NME1-NME2 or NME3 or NME4 or NME5 or NME7 or NME6 or NME1 or NME2.
- ADP + dITP <=> ATP + dIDP in the nucleus. HMR_7881 (EC 2.7.4.6), encoded by NME1-NME2 or NME1 or NME2.
- ADP + GTP <=> ATP + GDP in the nucleus. HMR_7882 (EC 2.7.4.6), encoded by NME1-NME2 or NME1 or NME2.
- ADP + UTP <=> ATP + UDP in the mitochondria. HMR_7883 (EC 2.7.4.6), encoded by NME1-NME2 or NME3 or NME4 or NME5 or NME7 or AK9 or NME6 or NME1 or NME2.
- ADP + dTTP <=> ATP + dTDP in the mitochondria. HMR_7886 (EC 2.7.4.6), encoded by NME1-NME2 or NME3 or NME4 or NME5 or NME7 or AK9 or NME6 or NME1 or NME2.
- ADP + dTTP <=> ATP + dTDP in the nucleus. HMR_7887 (EC 2.7.4.6), encoded by NME1-NME2 or NME1 or NME2.
- ADP + dUTP <=> ATP + dUDP in the nucleus. HMR_7889 (EC 2.7.4.6), encoded by NME1-NME2 or NME1 or NME2.
- ADP + dCTP <=> ATP + dCDP in the mitochondria. HMR_7890 (EC 2.7.4.6), encoded by NME1-NME2 or NME3 or NME4 or NME5 or NME7 or AK9 or NME6 or NME1 or NME2.
- ADP + ITP <=> ATP + IDP in the nucleus. HMR_7893 (EC 2.7.4.6), encoded by NME1-NME2 or NME1 or NME2.
- cGMP + H2O => GMP + H+ in the nucleus. HMR_8083 (EC 3.1.4.35), encoded by PDE4A or PDE8A or PDE6C or PDE4C or ENSG00000112541 or PDE8B or PDE4D or PDE1A or PDE1B or PDE11A or PDE6A or PDE6B or IL18BP or PDE5A or PDE6H or PDE3B or PDE1C or PDE6D or PDE9A or PDE7B or PDE3A or PDE4B or PDE6G or PDE2A or PDE7A.
- cGMP + H2O => GMP + H+ in the Golgi apparatus. HMR_8085 (EC 3.1.4.17), encoded by PDE4A or PDE8A or PDE6C or PDE4C or ENSG00000112541 or PDE8B or PDE4D or PDE1A or PDE1B or PDE11A or PDE6A or PDE6B or IL18BP or PDE5A or PDE6H or PDE3B or PDE1C or PDE6D or PDE9A or PDE7B or PDE3A or PDE4B or PDE6G or PDE2A or PDE7A.
- cAMP + H2O => AMP + H+ in the Golgi apparatus. HMR_8087 (EC 3.1.4.17), encoded by PDE4A or PDE8A or PDE6C or PDE4C or ENSG00000112541 or PDE8B or PDE4D or PDE1A or PDE1B or PDE11A or PDE6A or PDE6B or IL18BP or PDE5A or PDE6H or PDE3B or PDE1C or PDE6D or PDE9A or PDE7B or PDE3A or PDE4B or PDE6G or PDE2A or PDE7A.
- ADP-glucose + H2O => AMP + glucose-1-phosphate + 2 H+ in the cytosol. HMR_8443 (EC 3.6.1.13), encoded by NUDT5 or ADPRM or NUDT9.
- ADP-mannose + H2O => AMP + 2 H+ + mannose-1-phosphate in the cytosol. HMR_8444 (EC 3.6.1.13), encoded by NUDT5 or ADPRM or NUDT9.
- cytidine + H2O => NH3 + uridine in the nucleus. HMR_8446 (EC 3.5.4.5), encoded by AICDA.
- deoxyadenosine + H2O => deoxyinosine + NH3 in the extracellular. HMR_8473 (EC 3.5.4.4), encoded by ADA.
- ATP + 2 H2O => AMP + 2 H+ + 2 Pi in the extracellular. HMR_8474 (EC 3.6.1.5, 3.6.1.6, 3.6.1.42), encoded by ENTPD2 or ENTPD1 or ENTPD3 or CANT1 or ENTPD5 or ENTPD8 or ENTPD4 or ENTPD6.
- ADP + dCMP + H+ <=> ATP + deoxycytidine in the mitochondria. HMR_8477, encoded by DCK.
- H+ + NADPH + oxidized thioredoxin => NADP+ + thioredoxin in the mitochondria. HMR_8482 (EC 1.8.1.9), encoded by TXNRD2 or TXNRD3 or TXNRD1.
- dUTP + H2O => dUMP + H+ + PPi in the nucleus. HMR_8483 (EC 3.6.1.23), encoded by DUT.
- adenosine + Pi <=> adenine + ribose-1-phosphate in the cytosol. HMR_8486 (EC 2.4.2.1), encoded by PNP.
- H2O + UMP => Pi + uridine in the extracellular. HMR_8487 (EC 3.1.3.5), encoded by NT5C3A or NT5E.
- H2O + XTP => H+ + PPi + xanthosine-5-phosphate in the cytosol. HMR_8488 (EC 3.6.1.19), encoded by ITPA.
- H2O + ITP => H+ + IMP + PPi in the cytosol. HMR_8489 (EC 3.6.1.19), encoded by ITPA.
- ATP + dUMP => ADP + dUDP in the mitochondria. HMR_4640 (EC 2.7.4.4, 2.7.4.9), encoded by DTYMK. PMID 13363863.
- ATP + deoxyuridine => ADP + dUMP + H+ in the mitochondria. HMR_6625 (EC 2.7.1.21), encoded by TK2.
- dUMP + H2O => deoxyuridine + Pi in the mitochondria. HMR_6626 (EC 3.1.3.-), encoded by NT5C or NT5M.

Genes: DUT, ITPA, CMPK1, DTYMK, ENTPD1, ENTPD3, ENTPD8, CMPK2, TK1, ADK, DCK, ENTPD2, DNM2, DNM1L, EEF1A2, DNM1, EFL1, EEF1A1, GFM2, EEF2, GFM1, CANT1, TUFM, ENTPD5, ENTPD4, ENTPD6, DNM3, UCK1, UCK2, UCKL1, PAPSS1, PAPSS2, TK2, DCTD, DCTPP1, DGUOK, ADA, UPP2, UPP1, GART, NT5C, NT5M, REV3L, POLA2, POLQ, POLD1, POLB, POLD3, POLE2, POLI, POLA1, POLD2, RFC5, TENT4A, POLE4, POLK, POLM, POLN, MYBBP1A, POLG, POLE3, POLL, POLH, POLD4, POLE, POLG2, PNPT1, RAD1, ENSG00000164053, RAD9A, TREX2, NT5C2, NT5C1A, NT5C3A, NT5E, NT5C3B, NT5C1B, AK5, AK3, NME1-NME2, NME3, NME4, NME5, NME7, NME6, NME1, NME2, AK9, PDE4A, PDE8A, PDE6C, PDE4C, ENSG00000112541, PDE8B, PDE4D, PDE1A, PDE1B, PDE11A, PDE6A, PDE6B, IL18BP, PDE5A, PDE6H, PDE3B, PDE1C, PDE6D, PDE9A, PDE7B, PDE3A, PDE4B, PDE6G, PDE2A, PDE7A, NUDT5, ADPRM, NUDT9, AICDA, TXNRD2, TXNRD3, TXNRD1, PNP